1522.0 (lanl/friendlyNets): Inositol phosphate metabolism
Organism: [Clostridium] innocuum
4 reactions and 3 genes.
The model file names no subsystems; reactions are grouped by the subsystem or pathway that their identifiers have in BiGG, VMH, KEGG or MetaCyc, so a group may be only a fragment of its pathway.

reaction | equation | compartment | EC | gene rule | PMID
rxn00881_c0: 1D-myo-Inositol 1-phosphate phosphohydrolase | Inositol 1-phosphate + H2O -> L-Inositol + Phosphate | cytosol | 3.1.3.25 | QQR25568.1 | -
rxn03023_c0: ATP:5-dehydro-2-deoxy-D-gluconate 6-phosphotransferase | 5-Dehydro-2-deoxy-D-gluconate + ATP -> DKHP + ADP + H+ | cytosol | 2.7.1.92 | QQR24473.1 | -
rxn12146_c0: 5-Deoxy-glucuranate isomerase | 5-Deoxy glucuronic acid <-> DKH | cytosol | 5.3.1.- | QQR24471.1 | -
rxn00882_c0: 1D-myo-Inositol 4-phosphate phosphohydrolase | Inositol 4-phosphate + H2O -> Phosphate + L-Inositol | cytosol | 3.1.3.25 | QQR25568.1 | -

Genes: QQR25568.1, QQR24473.1, QQR24471.1